One subsystem of 459 (emmaatlls/git_repository_emma), a genome-scale metabolic model of an organism or community that the file does not name: 7 reactions and 1 gene.
The model file names no subsystems; reactions are grouped by the subsystem or pathway that their identifiers have in BiGG, VMH, KEGG or MetaCyc, so a group may be only a fragment of its pathway.

reaction | equation | compartment | EC | gene rule | PMID
FMN dependent monooxygenase  ethanesulfonate | Ethanesulfonate + Flavin mononucleotide reduced C17H21N4O9P + O2 → Acetaldehyde + FMN C17H19N4O9P + H2O + H+ + Sulfite | cytosol | - | FOINLA_06527 | -
FMN dependent monooxygenase  butanesulfonate | Butanesulfonate + Flavin mononucleotide reduced C17H21N4O9P + O2 → Butanal + FMN C17H19N4O9P + H2O + H+ + Sulfite | cytosol | - | FOINLA_06527 | -
FMN dependent monooxygenase  hexanesulfonate | Flavin mononucleotide reduced C17H21N4O9P + Hexanesulfonate + O2 → FMN C17H19N4O9P + H2O + H+ + Hexanal + Sulfite | cytosol | - | FOINLA_06527 | -
FMN dependent monooxygenase  taurine | Flavin mononucleotide reduced C17H21N4O9P + O2 + Taurine → Aminoacetaldehyde C2H5NO + FMN C17H19N4O9P + H2O + H+ + Sulfite | cytosol | - | FOINLA_06527 | -
FMN dependent monooxygenase  sulfoacetate | Flavin mononucleotide reduced C17H21N4O9P + O2 + Sulfoacetate → FMN C17H19N4O9P + Glyoxylate + H2O + H+ + Sulfite | cytosol | - | FOINLA_06527 | -
FMN dependent monooxygenase  isethionate | Flavin mononucleotide reduced C17H21N4O9P + Isethionate + O2 → FMN C17H19N4O9P + Glycolaldehyde + H2O + H+ + Sulfite | cytosol | - | FOINLA_06527 | -
FmnRD dependent monooxygenase  methanesulfonate | Flavin mononucleotide reduced C17H21N4O9P + Methanesulfonate + O2 → Formaldehyde + FMN C17H19N4O9P + H2O + H+ + Sulfite | cytosol | - | FOINLA_06527 | -

Subsystem: Phosphate and sulfur